One subsystem of Path2Models BMID000000142541, a genome-scale metabolic model of Blattabacterium sp. (Blatta orientalis) str. Tarazona: 6 reactions and 11 genes.
The model assigns no subsystems; reactions are grouped by the KEGG pathway of their KEGG reaction, so a group may be only a fragment of its pathway. Arrows are two-way because the pipeline did not curate directions.

1. Succinate-semialdehyde:NAD+ oxidoreductase, EC 1.2.1.16, 1.2.1.24
   2 H(+) + NADH(2-) + succinate(2-) <-> 4-oxobutanoate + H2O + NAD(+)  (intracellular)
   Genes: BLBBOR_118

2. Succinate-semialdehyde:NADP+ oxidoreductase, EC 1.2.1.16, 1.2.1.79
   2 H(+) + succinate(2-) + NADPH <-> 4-oxobutanoate + H2O + NADP(+)  (intracellular)
   Genes: BLBBOR_118

3. Succinate:ubiquinone oxidoreductase, EC 1.3.5.1
   succinate(2-) + Ubiquinone <-> Ubiquinol + fumarate(2-)  (intracellular)
   Genes: BLBBOR_155 or BLBBOR_156 or BLBBOR_157

4. pyruvate:pyruvate acetaldehydetransferase (decarboxylating), EC 2.2.1.6, 4.1.3.18
   H(+) + 2 pyruvate <-> CO(2) + 2-acetyllactate  (intracellular)
   Genes: BLBBOR_551 or BLBBOR_552

5. pyruvate:ferredoxin 2-oxidoreductase (CoA-acetylating), EC 1.2.7.-, 1.2.7.1
   H(+) + CO(2) + reduced ferredoxin + acetyl-CoA(4-) <-> CoA + oxidized ferredoxin + pyruvate  (intracellular)
   Genes: BLBBOR_100 or BLBBOR_101 or BLBBOR_151 or BLBBOR_218 or BLBBOR_442

6. Acetyl-CoA:formate C-acetyltransferase, EC 1.97.1.4, 2.3.1.54
   CoA + pyruvate <-> acetyl-CoA(4-) + formate  (intracellular)
   Genes: BLBBOR_100 or BLBBOR_101 or BLBBOR_151 or BLBBOR_218 or BLBBOR_442

Subsystem: Butanoate metabolism